ecModel_batch (SysBioChalmers/EnzymeConstrained_humanModels): Bile acid biosynthesis
Organism: Homo sapiens
167 reactions and 50 genes.

1. HMR_1659
   ATP [cytosol] + choloyl-CoA [cytosol] + H2O [cytosol] → ADP [cytosol] + choloyl-CoA [peroxisome] + Pi [cytosol]
   Genes: IDH3G or ABCD1 or SLC6A8 or SSR4 or BCAP31

2. (No1) (HMR_1663No1)
   choloyl-CoA [peroxisome] + H2O [peroxisome] + 1.5964e-07 prot_O14734 [extracellular] → cholate [peroxisome] + CoA [peroxisome] + H+ [peroxisome]
   Genes: ACOT8

3. (No1) (HMR_1581No1)
   cholesterol [endoplasmic reticulum] + H+ [endoplasmic reticulum] + NADPH [endoplasmic reticulum] + O2 [endoplasmic reticulum] + 0.034722 prot_P22680 [extracellular] → 7alpha-hydroxycholesterol [endoplasmic reticulum] + H2O [endoplasmic reticulum] + NADP+ [endoplasmic reticulum]
   Genes: CYP7A1

4. (No1) (HMR_1584No1)
   7alpha-hydroxycholesterol [endoplasmic reticulum] + NAD+ [endoplasmic reticulum] + 0.0015753 prot_Q9H2F3 [extracellular] → 7alpha-hydroxycholest-4-en-3-one [endoplasmic reticulum] + H+ [endoplasmic reticulum] + NADH [endoplasmic reticulum]
   Genes: HSD3B7

5. Cholest-5-Ene-3Beta, 7Alpha-Diol:NAD+ 3-Oxidoreductase Bile Acid Biosynthesis (reversible) (No1) (r0672_REVNo1)
   7alpha-hydroxycholest-4-en-3-one [endoplasmic reticulum] + H+ [endoplasmic reticulum] + NADPH [endoplasmic reticulum] + 0.0015753 prot_Q9H2F3 [extracellular] → 25-hydroxycholesterol [endoplasmic reticulum] + NADP+ [endoplasmic reticulum]
   Genes: HSD3B7

6. Cholest-5-Ene-3Beta, 7Alpha-Diol:NAD+ 3-Oxidoreductase Bile Acid Biosynthesis (No1) (r0672No1)
   25-hydroxycholesterol [endoplasmic reticulum] + NADP+ [endoplasmic reticulum] + 0.0015753 prot_Q9H2F3 [extracellular] → 7alpha-hydroxycholest-4-en-3-one [endoplasmic reticulum] + H+ [endoplasmic reticulum] + NADPH [endoplasmic reticulum]
   Genes: HSD3B7

7. (No1) (HMR_1585No1)
   7alpha-hydroxycholesterol [endoplasmic reticulum] + NADP+ [endoplasmic reticulum] + 0.0015753 prot_Q9H2F3 [extracellular] → 7alpha-hydroxycholest-4-en-3-one [endoplasmic reticulum] + H+ [endoplasmic reticulum] + NADPH [endoplasmic reticulum]
   Genes: HSD3B7

8. (arm) (arm_HMR_1624)
   3alpha,7alpha,12alpha-trihydroxy-5beta-cholestanate + ATP + CoA → pmet_HMR_1624  (endoplasmic reticulum)
   Genes: SLC27A5 or SLC27A2

9. (No1) (HMR_1624No1)
   0.00017815 prot_Q9Y2P5 [extracellular] + pmet_HMR_1624 [endoplasmic reticulum] → 25(R)THCA-CoA [endoplasmic reticulum] + AMP [endoplasmic reticulum] + PPi [endoplasmic reticulum]
   Genes: SLC27A5

10. (No2) (HMR_1624No2)
   0.0095785 prot_O14975 [extracellular] + pmet_HMR_1624 [endoplasmic reticulum] → 25(R)THCA-CoA [endoplasmic reticulum] + AMP [endoplasmic reticulum] + PPi [endoplasmic reticulum]
   Genes: SLC27A2

11. (arm) (arm_HMR_1625)
   3alpha,7alpha,12alpha-trihydroxy-5beta-cholestanate + ATP + CoA → pmet_HMR_1625  (peroxisome)
   Genes: SLC27A5 or SLC27A2

12. (No1) (HMR_1625No1)
   0.00017815 prot_Q9Y2P5 [extracellular] + pmet_HMR_1625 [peroxisome] → 25(R)THCA-CoA [peroxisome] + AMP [peroxisome] + PPi [peroxisome]
   Genes: SLC27A5

13. (No1) (HMR_1632No1)
   25(R)THCA-CoA [peroxisome] + 4.5612e-06 prot_Q9UHK6 [extracellular] → 25(S)THCA-CoA [peroxisome]
   Genes: AMACR

14. (arm) (arm_HMR_1638)
   25(S)THCA-CoA + FADH2 + O2 → pmet_HMR_1638  (peroxisome)
   Genes: ACOX3 or ACOX1

15. (No1) (HMR_1638No1)
   12.8601 prot_O15254 [extracellular] + pmet_HMR_1638 [peroxisome] → 3alpha,7alpha,12alpha-trihydroxy-5beta-cholest-24-enoyl-CoA [peroxisome] + FAD [peroxisome] + 2 H2O [peroxisome]
   Genes: ACOX3

16. Hydroxysteroid (17-Beta) Dehydrogenase 4 (No1) (HSD17B4xNo1)
   3alpha,7alpha,12alpha-trihydroxy-5beta-cholest-24-enoyl-CoA [peroxisome] + H+ [peroxisome] + NADPH [peroxisome] + O2 [peroxisome] + 1.4172e-06 prot_P51659 [extracellular] → 3alpha,7alpha,12alpha-trihydroxy-5beta-24-oxocholestanoyl-CoA [peroxisome] + H2O [peroxisome] + NADP+ [peroxisome]
   Genes: HSD17B4

17. (arm) (arm_HMR_1652)
   3alpha,7alpha,12alpha-trihydroxy-5beta-24-oxocholestanoyl-CoA + CoA → pmet_HMR_1652  (peroxisome)
   Genes: ACAA1 or SCP2 or MYO5B

18. (No1) (HMR_1652No1)
   1.8769e-05 prot_P09110 [extracellular] + pmet_HMR_1652 [peroxisome] → choloyl-CoA [peroxisome] + propanoyl-CoA [peroxisome]
   Genes: ACAA1

19. (No2) (HMR_1652No2)
   9.4162e-06 prot_P22307 [extracellular] + pmet_HMR_1652 [peroxisome] → choloyl-CoA [peroxisome] + propanoyl-CoA [peroxisome]
   Genes: SCP2

20. (No3) (HMR_1652No3)
   1.8769e-05 prot_Q9ULV0 [extracellular] + pmet_HMR_1652 [peroxisome] → choloyl-CoA [peroxisome] + propanoyl-CoA [peroxisome]
   Genes: MYO5B

21. (No2) (HMR_1638No2)
   12.8601 prot_Q15067 [extracellular] + pmet_HMR_1638 [peroxisome] → 3alpha,7alpha,12alpha-trihydroxy-5beta-cholest-24-enoyl-CoA [peroxisome] + FAD [peroxisome] + 2 H2O [peroxisome]
   Genes: ACOX1

22. (arm) (arm_HMR_1639)
   25(S)THCA-CoA + O2 → pmet_HMR_1639  (peroxisome)
   Genes: ACOX3 or ACOX1

23. (No1) (HMR_1639No1)
   12.8601 prot_O15254 [extracellular] + pmet_HMR_1639 [peroxisome] → 3alpha,7alpha,12alpha-trihydroxy-5beta-cholest-24-enoyl-CoA [peroxisome] + H2O2 [peroxisome]
   Genes: ACOX3

24. (No2) (HMR_1639No2)
   12.8601 prot_Q15067 [extracellular] + pmet_HMR_1639 [peroxisome] → 3alpha,7alpha,12alpha-trihydroxy-5beta-cholest-24-enoyl-CoA [peroxisome] + H2O2 [peroxisome]
   Genes: ACOX1

25. (No2) (HMR_1625No2)
   0.0095785 prot_O14975 [extracellular] + pmet_HMR_1625 [peroxisome] → 25(R)THCA-CoA [peroxisome] + AMP [peroxisome] + PPi [peroxisome]
   Genes: SLC27A2

26. (No1) (HMR_1635No1)
   25(R)THCA-CoA [mitochondria] + 4.5612e-06 prot_Q9UHK6 [extracellular] → 25(S)THCA-CoA [mitochondria]
   Genes: AMACR

27. (arm) (arm_HMR_1637)
   25(S)THCA-CoA + O2 → pmet_HMR_1637  (mitochondria)
   Genes: ACOX3 or ACOX1

28. (No1) (HMR_1637No1)
   12.8601 prot_O15254 [extracellular] + pmet_HMR_1637 [mitochondria] → 3alpha,7alpha,12alpha-trihydroxy-5beta-cholest-24-enoyl-CoA [mitochondria] + H2O2 [mitochondria]
   Genes: ACOX3

29. (No2) (HMR_1637No2)
   12.8601 prot_Q15067 [extracellular] + pmet_HMR_1637 [mitochondria] → 3alpha,7alpha,12alpha-trihydroxy-5beta-cholest-24-enoyl-CoA [mitochondria] + H2O2 [mitochondria]
   Genes: ACOX1

30. (arm) (arm_HMR_1653)
   3alpha,7alpha,12alpha-trihydroxy-5beta-24-oxocholestanoyl-CoA + CoA → pmet_HMR_1653  (mitochondria)
   Genes: ACAA1 or SCP2 or MYO5B

31. (No1) (HMR_1653No1)
   1.8769e-05 prot_P09110 [extracellular] + pmet_HMR_1653 [mitochondria] → choloyl-CoA [mitochondria] + propanoyl-CoA [mitochondria]
   Genes: ACAA1

32. (No1) (HMR_1662No1)
   choloyl-CoA [mitochondria] + H2O [mitochondria] + 1.5964e-07 prot_O14734 [extracellular] → cholate [mitochondria] + CoA [mitochondria] + H+ [mitochondria]
   Genes: ACOT8

33. (No1) (HMR_3799No1)
   H2O [mitochondria] + propanoyl-CoA [mitochondria] + 8.4175e-07 prot_O00154 [extracellular] → CoA [mitochondria] + H+ [mitochondria] + propanoate [mitochondria]
   Genes: ACOT7

34. (No2) (HMR_1653No2)
   9.4162e-06 prot_P22307 [extracellular] + pmet_HMR_1653 [mitochondria] → choloyl-CoA [mitochondria] + propanoyl-CoA [mitochondria]
   Genes: SCP2

35. (No3) (HMR_1653No3)
   1.8769e-05 prot_Q9ULV0 [extracellular] + pmet_HMR_1653 [mitochondria] → choloyl-CoA [mitochondria] + propanoyl-CoA [mitochondria]
   Genes: MYO5B

36. (No1) (HMR_1660No1)
   choloyl-CoA [cytosol] + H2O [cytosol] + 1.5964e-07 prot_O14734 [extracellular] → cholate [cytosol] + CoA [cytosol] + H+ [cytosol]
   Genes: ACOT8

37. UDP-Glucuronosyltransferase (UGT) cytosolic (cholic acid) (No1) (CA24GScNo1)
   cholate [cytosol] + UDP-glucuronate [cytosol] + 1.9399e-07 prot_Q9Y4X1 [extracellular] → UDP [cytosol] + Cholic acid-24glucuronide, CA-24G [cytosol]
   Genes: UGT2A1

38. (No1) (HMR_1673No1)
   7alpha-hydroxycholest-4-en-3-one [cytosol] + H+ [cytosol] + NADPH [cytosol] + 0.0014245 prot_P51857 [extracellular] → 7alpha-hydroxy-5beta-cholestan-3-one [cytosol] + NADP+ [cytosol]
   Genes: AKR1D1

39. (arm) (arm_HMR_1676)
   7alpha-hydroxy-5beta-cholestan-3-one + H+ + NADPH → pmet_HMR_1676  (cytosol)
   Genes: AKR1C2 or AKR1C1 or AKR1C3

40. (No1) (HMR_1676No1)
   0.0036075 prot_P52895 [extracellular] + pmet_HMR_1676 [cytosol] → 5beta-cholestane-3alpha,7alpha-diol [cytosol] + NADP+ [cytosol]
   Genes: AKR1C2

41. RE1826 (RE1826C), EC 1.1.1.1
   5beta-cholestane-3alpha,7alpha-diol + H+ + NADPH + O2 → H2O + NADP+ + 5Beta-Cholestane-3Alpha,7Alpha,27-Triol  (cytosol)

42. RE1804 (RE1804C), EC 1.5.3.11
   NAD+ + 5Beta-Cholestane-3Alpha,7Alpha,27-Triol → 3alpha,7alpha-dihydroxy-5beta-cholestan-26-al + H+ + NADH  (cytosol)

43. RE1804C (reversible) (RE1804C_REV), EC 1.5.3.11
   3alpha,7alpha-dihydroxy-5beta-cholestan-26-al + H+ + NADH → NAD+ + 5Beta-Cholestane-3Alpha,7Alpha,27-Triol  (cytosol)

44. (No1) (HMR_1684No1)
   3alpha,7alpha-dihydroxy-5beta-cholestan-26-al [cytosol] + H+ [cytosol] + NADH [cytosol] + 5.4466e-07 prot_P11766 [extracellular] → 5beta-cholestane-3alpha,7alpha,26-triol [cytosol] + NAD+ [cytosol]
   Genes: ADH5

45. (reversible) (No1) (HMR_1684_REVNo1)
   5beta-cholestane-3alpha,7alpha,26-triol [cytosol] + NAD+ [cytosol] + 1.5288e-07 prot_P11766 [extracellular] → 3alpha,7alpha-dihydroxy-5beta-cholestan-26-al [cytosol] + H+ [cytosol] + NADH [cytosol]
   Genes: ADH5

46. (arm) (arm_HMR_1692)
   3alpha,7alpha-dihydroxy-5beta-cholestan-26-al + H2O + NAD+ → pmet_HMR_1692  (cytosol)
   Genes: ALDH3A2 or ALDH1B1 or ALDH9A1

47. (No1) (HMR_1692No1)
   7.9365e-05 prot_P51648 [extracellular] + pmet_HMR_1692 [cytosol] → 3alpha,7alpha-dihydroxy-5beta-cholestanate [cytosol] + 2 H+ [cytosol] + NADH [cytosol]
   Genes: ALDH3A2

48. (arm) (arm_HMR_1697)
   3alpha,7alpha-dihydroxy-5beta-cholestanate + ATP + CoA → pmet_HMR_1697  (cytosol)
   Genes: SLC27A5 or SLC27A2

49. (No1) (HMR_1697No1)
   0.00017815 prot_Q9Y2P5 [extracellular] + pmet_HMR_1697 [cytosol] → 25(R)DHCA-CoA [cytosol] + AMP [cytosol] + PPi [cytosol]
   Genes: SLC27A5

50. (No2) (HMR_1697No2)
   0.0095785 prot_O14975 [extracellular] + pmet_HMR_1697 [cytosol] → 25(R)DHCA-CoA [cytosol] + AMP [cytosol] + PPi [cytosol]
   Genes: SLC27A2

51. (reversible) (arm) (arm_HMR_1692_REV)
   3alpha,7alpha-dihydroxy-5beta-cholestanate + 2 H+ + NADH → pmet_HMR_1692_REV  (cytosol)
   Genes: ALDH3A2 or ALDH1B1 or ALDH9A1

52. (reversible) (No1) (HMR_1692_REVNo1)
   1.1574e-06 prot_P51648 [extracellular] + pmet_HMR_1692_REV [cytosol] → 3alpha,7alpha-dihydroxy-5beta-cholestan-26-al [cytosol] + H2O [cytosol] + NAD+ [cytosol]
   Genes: ALDH3A2

53. (reversible) (No2) (HMR_1692_REVNo2)
   1.1574e-06 prot_P30837 [extracellular] + pmet_HMR_1692_REV [cytosol] → 3alpha,7alpha-dihydroxy-5beta-cholestan-26-al [cytosol] + H2O [cytosol] + NAD+ [cytosol]
   Genes: ALDH1B1

54. (reversible) (No3) (HMR_1692_REVNo3)
   1.1574e-06 prot_P49189 [extracellular] + pmet_HMR_1692_REV [cytosol] → 3alpha,7alpha-dihydroxy-5beta-cholestan-26-al [cytosol] + H2O [cytosol] + NAD+ [cytosol]
   Genes: ALDH9A1

55. (No2) (HMR_1692No2)
   7.9365e-05 prot_P30837 [extracellular] + pmet_HMR_1692 [cytosol] → 3alpha,7alpha-dihydroxy-5beta-cholestanate [cytosol] + 2 H+ [cytosol] + NADH [cytosol]
   Genes: ALDH1B1

56. (No3) (HMR_1692No3)
   7.9365e-05 prot_P49189 [extracellular] + pmet_HMR_1692 [cytosol] → 3alpha,7alpha-dihydroxy-5beta-cholestanate [cytosol] + 2 H+ [cytosol] + NADH [cytosol]
   Genes: ALDH9A1

57. (No2) (HMR_1676No2)
   0.00019425 prot_Q04828 [extracellular] + pmet_HMR_1676 [cytosol] → 5beta-cholestane-3alpha,7alpha-diol [cytosol] + NADP+ [cytosol]
   Genes: AKR1C1

58. (No3) (HMR_1676No3)
   0.0036075 prot_P42330 [extracellular] + pmet_HMR_1676 [cytosol] → 5beta-cholestane-3alpha,7alpha-diol [cytosol] + NADP+ [cytosol]
   Genes: AKR1C3

59. (arm) (arm_HMR_1699)
   3alpha,7alpha-dihydroxy-5beta-cholestanate + ATP + CoA → pmet_HMR_1699  (endoplasmic reticulum)
   Genes: SLC27A5 or SLC27A2

60. (No1) (HMR_1699No1)
   0.00017815 prot_Q9Y2P5 [extracellular] + pmet_HMR_1699 [endoplasmic reticulum] → 25(R)DHCA-CoA [endoplasmic reticulum] + AMP [endoplasmic reticulum] + PPi [endoplasmic reticulum]
   Genes: SLC27A5

61. (No2) (HMR_1699No2)
   0.0095785 prot_O14975 [extracellular] + pmet_HMR_1699 [endoplasmic reticulum] → 25(R)DHCA-CoA [endoplasmic reticulum] + AMP [endoplasmic reticulum] + PPi [endoplasmic reticulum]
   Genes: SLC27A2

62. (arm) (arm_HMR_1700)
   3alpha,7alpha-dihydroxy-5beta-cholestanate + ATP + CoA → pmet_HMR_1700  (peroxisome)
   Genes: SLC27A5 or SLC27A2

63. (No1) (HMR_1700No1)
   0.00017815 prot_Q9Y2P5 [extracellular] + pmet_HMR_1700 [peroxisome] → 25(R)DHCA-CoA [peroxisome] + AMP [peroxisome] + PPi [peroxisome]
   Genes: SLC27A5

64. (No1) (HMR_1703No1)
   25(R)DHCA-CoA [peroxisome] + 4.5612e-06 prot_Q9UHK6 [extracellular] → 25(S)DHCA-CoA [peroxisome]
   Genes: AMACR

65. (reversible) (No1) (HMR_1703_REVNo1)
   25(S)DHCA-CoA [peroxisome] + 4.5612e-06 prot_Q9UHK6 [extracellular] → 25(R)DHCA-CoA [peroxisome]
   Genes: AMACR

66. Alpha-Methylacyl Coenzyme A Racemase (Reductase) (No1) (AMACR2pNo1)
   25(R)DHCA-CoA [peroxisome] + 0.5 O2 [peroxisome] + 4.5612e-06 prot_Q9UHK6 [extracellular] → 3alpha,7alpha-dihydroxy-5beta-cholest-24-enoyl-CoA [peroxisome] + H2O [peroxisome]
   Genes: AMACR

67. (No1) (HMR_1706No1)
   3alpha,7alpha-dihydroxy-5beta-cholest-24-enoyl-CoA [peroxisome] + H2O [peroxisome] + 3.858e-09 prot_Q08426 [extracellular] + 3.858e-09 prot_P09110 [extracellular] + 3.858e-09 prot_P51659 [extracellular] → (24R,25R)3alpha,7alpha,24-trihydroxy-5beta-cholestanoyl-CoA [peroxisome]
   Genes: ACAA1 and EHHADH and HSD17B4

68. (No1) (HMR_1708No1)
   (24R,25R)3alpha,7alpha,24-trihydroxy-5beta-cholestanoyl-CoA [peroxisome] + NAD+ [peroxisome] + 1.5288e-07 prot_Q08426 [extracellular] + 1.5288e-07 prot_P09110 [extracellular] + 1.5288e-07 prot_P51659 [extracellular] → 3alpha,7alpha-dihydroxy-24-oxo-5beta-cholestanoyl coa [peroxisome] + H+ [peroxisome] + NADH [peroxisome]
   Genes: ACAA1 and EHHADH and HSD17B4

69. (arm) (arm_HMR_1710)
   3alpha,7alpha-dihydroxy-24-oxo-5beta-cholestanoyl coa + CoA → pmet_HMR_1710  (peroxisome)
   Genes: ACAA1 or SCP2 or MYO5B

70. (No1) (HMR_1710No1)
   1.8769e-05 prot_P09110 [extracellular] + pmet_HMR_1710 [peroxisome] → chenodeoxycholoyl-CoA [peroxisome] + propanoyl-CoA [peroxisome]
   Genes: ACAA1

71. (No2) (HMR_1710No2)
   9.4162e-06 prot_P22307 [extracellular] + pmet_HMR_1710 [peroxisome] → chenodeoxycholoyl-CoA [peroxisome] + propanoyl-CoA [peroxisome]
   Genes: SCP2

72. (No3) (HMR_1710No3)
   1.8769e-05 prot_Q9ULV0 [extracellular] + pmet_HMR_1710 [peroxisome] → chenodeoxycholoyl-CoA [peroxisome] + propanoyl-CoA [peroxisome]
   Genes: MYO5B

73. Hydroxysteroid (17-Beta) Dehydrogenase 4 (No1) (HSD17B42xNo1)
   (24R,25R)3alpha,7alpha,24-trihydroxy-5beta-cholestanoyl-CoA [peroxisome] + 2 H+ [peroxisome] + 2 NADPH [peroxisome] + O2 [peroxisome] + 1.4172e-06 prot_P51659 [extracellular] → 3alpha,7alpha-dihydroxy-5beta-cholest-24-enoyl-CoA [peroxisome] + 3 H2O [peroxisome] + 2 NADP+ [peroxisome]
   Genes: HSD17B4

74. Peroxisomal Thiolase 2 (No1) (SCP2xNo1)
   7 3alpha,7alpha-dihydroxy-5beta-cholest-24-enoyl-CoA [peroxisome] + 3 CO2 [peroxisome] + 8 CoA [peroxisome] + 2 H2O [peroxisome] + 7.533e-05 prot_P22307 [extracellular] → 8 propanoyl-CoA [peroxisome] + 7 Chenodeoxyglycocholoyl Coenzyme A [peroxisome]
   Genes: SCP2

75. Propionyl Coenzyme A C2-Trimethyltridecanoyltransferase (No1) (RE1836XNo1)
   25(R)DHCA-CoA [peroxisome] + CoA [peroxisome] + O2 [peroxisome] + 9.4162e-06 prot_P22307 [extracellular] → chenodeoxycholoyl-CoA [peroxisome] + H2O [peroxisome] + propanoyl-CoA [peroxisome]
   Genes: SCP2

76. (No2) (HMR_1700No2)
   0.0095785 prot_O14975 [extracellular] + pmet_HMR_1700 [peroxisome] → 25(R)DHCA-CoA [peroxisome] + AMP [peroxisome] + PPi [peroxisome]
   Genes: SLC27A2

77. (No1) (HMR_1730No1)
   H2O [cytosol] + sulfochenodeoxycholate [cytosol] + 4.2867e-05 prot_P08842 [extracellular] → chenodiol [cytosol] + H+ [cytosol] + sulfate [cytosol]
   Genes: STS

78. (reversible) (arm) (arm_HMR_1726_REV)
   ATP + chenodiol + CoA → pmet_HMR_1726_REV  (cytosol)
   Genes: SLC27A5 or SLC27A2

79. (reversible) (No1) (HMR_1726_REVNo1)
   0.00017815 prot_Q9Y2P5 [extracellular] + pmet_HMR_1726_REV [cytosol] → AMP [cytosol] + chenodeoxycholoyl-CoA [cytosol] + PPi [cytosol]
   Genes: SLC27A5

80. (No1) (HMR_1718No1)
   chenodeoxycholoyl-CoA [cytosol] + H2O [cytosol] + 8.4175e-07 prot_O00154 [extracellular] → chenodiol [cytosol] + CoA [cytosol] + H+ [cytosol]
   Genes: ACOT7

81. (arm) (arm_HMR_1726)
   AMP + chenodeoxycholoyl-CoA + PPi → pmet_HMR_1726  (cytosol)
   Genes: SLC27A5 or SLC27A2

82. (No1) (HMR_1726No1)
   0.00017815 prot_Q9Y2P5 [extracellular] + pmet_HMR_1726 [cytosol] → ATP [cytosol] + chenodiol [cytosol] + CoA [cytosol]
   Genes: SLC27A5

83. (No2) (HMR_1726No2)
   0.00023148 prot_O14975 [extracellular] + pmet_HMR_1726 [cytosol] → ATP [cytosol] + chenodiol [cytosol] + CoA [cytosol]
   Genes: SLC27A2

84. (reversible) (No2) (HMR_1726_REVNo2)
   0.0095785 prot_O14975 [extracellular] + pmet_HMR_1726_REV [cytosol] → AMP [cytosol] + chenodeoxycholoyl-CoA [cytosol] + PPi [cytosol]
   Genes: SLC27A2

85. (No1) (HMR_1738No1)
   cholest-5-ene-3beta,7alpha,24(S)-triol [cytosol] + NAD+ [cytosol] + 0.0015753 prot_Q9H2F3 [extracellular] → 4-cholesten-7alpha,24(S)-diol-3-one [cytosol] + H+ [cytosol] + NADH [cytosol]
   Genes: HSD3B7

86. (No1) (HMR_1766No1)
   cholest-5-ene-3beta,7alpha,27-triol [cytosol] + NAD+ [cytosol] + 0.0015753 prot_Q9H2F3 [extracellular] → 4-cholesten-7alpha,27-diol-3-one [cytosol] + H+ [cytosol] + NADH [cytosol]
   Genes: HSD3B7

87. (No1) (HMR_3908No1)
   cysteine [cytosol] + O2 [cytosol] + 0.0001634 prot_Q16878 [extracellular] → 3-sulfinoalanine [cytosol] + 2 H+ [cytosol]
   Genes: CDO1

88. (No1) (HMR_3910No1)
   3-sulfinoalanine [cytosol] + 2 H+ [cytosol] + 4.7402e-05 prot_Q9Y600 [extracellular] → CO2 [cytosol] + hypotaurine [cytosol]
   Genes: CSAD

89. (reversible) (HMR_3911_REV), EC 1.8.1.3
   H2O + hypotaurine + NAD+ → H+ + NADH + taurine  (cytosol)

90. HMR_3911, EC 1.8.1.3
   H+ + NADH + taurine → H2O + hypotaurine + NAD+  (cytosol)

91. (reversible) (No1) (HMR_4679_REVNo1)
   H+ [cytosol] + hypotaurine [cytosol] + 5.144e-05 prot_Q96SZ5 [extracellular] → cysteamine [cytosol] + O2 [cytosol]
   Genes: ADO

92. (No1) (HMR_4679No1)
   cysteamine [cytosol] + O2 [cytosol] + 5.144e-05 prot_Q96SZ5 [extracellular] → H+ [cytosol] + hypotaurine [cytosol]
   Genes: ADO

93. (No1) (HMR_8065No1)
   H+ [cytosol] + L-cysteate [cytosol] + 4.7402e-05 prot_Q9Y600 [extracellular] → CO2 [cytosol] + taurine [cytosol]
   Genes: CSAD

94. Aldehyde Dehydrogenase (NAD+) (No1) (RE3346MNo1)
   3alpha,7alpha,12alpha-trihydroxy-5beta-cholestanate [mitochondria] + 2 H+ [mitochondria] + NADH [mitochondria] + 1.1574e-06 prot_P30837 [extracellular] → 3alpha,7alpha,12alpha-trihydroxy-5beta-cholestan-27-al [mitochondria] + H2O [mitochondria] + NAD+ [mitochondria]
   Genes: ALDH1B1

95. UDP-Glucuronosyltransferase (UGT) cytosolic (chenodeoxycholic acid) (No1) (CDCA24GScNo1)
   UDP-glucuronate [cytosol] + Chenodeoxycholate [cytosol] + 1.9399e-07 prot_Q6UWM9 [extracellular] → UDP [cytosol] + Chenodeoxycholic acid-24glucuronide, CDCA-24G [cytosol]
   Genes: UGT2A3

96. UDP-Glucuronosyltransferase (UGT) cytosolic (chenodeoxycholic acid) (No1) (CDCA3GScNo1)
   UDP-glucuronate [cytosol] + Chenodeoxycholate [cytosol] + 1.9399e-07 prot_Q6UWM9 [extracellular] → UDP [cytosol] + Chenodeoxycholic acid-3glucuronide, CDCA-3G [cytosol]
   Genes: UGT2A3

97. UDP-Glucuronosyltransferase (UGT) cytosolic (hyocholic acid) (No1) (HCA24GScNo1)
   UDP-glucuronate [cytosol] + Hyocholic acid; gamma-Muricholate [cytosol] + 1.9399e-07 prot_Q6UWM9 [extracellular] → UDP [cytosol] + Hyocholic acid-24glucuronide, HCA-24G [cytosol]
   Genes: UGT2A3

98. UDP-Glucuronosyltransferase (UGT) cytosolic (hyocholic acid) (No1) (HCA6GScNo1)
   UDP-glucuronate [cytosol] + Hyocholic acid; gamma-Muricholate [cytosol] + 1.9399e-07 prot_P06133 [extracellular] → UDP [cytosol] + Hyocholic acid-6glucuronide, HCA-6G [cytosol]
   Genes: UGT2B4

99. UDP-Glucuronosyltransferase (UGT) cytosolic (hyodeoxycholic acid) (No1) (HDCA24GScNo1)
   hyodeoxycholate [cytosol] + UDP-glucuronate [cytosol] + 1.9399e-07 prot_Q6UWM9 [extracellular] → H+ [cytosol] + UDP [cytosol] + Hyodeoxycholic acid-24glucuronide, HDCA-24G [cytosol]
   Genes: UGT2A3

100. UDP-Glucuronosyltransferase (UGT) cytosolic (hyodeoxycholic acid) (No1) (HDCA6GScNo1)
   hyodeoxycholate [cytosol] + UDP-glucuronate [cytosol] + 1.9399e-07 prot_Q6UWM9 [extracellular] → H+ [cytosol] + UDP [cytosol] + Hyodeoxycholic acid-6glucuronide, HDCA-6G [cytosol]
   Genes: UGT2A3

101. (arm) (arm_HMR_1627)
   3alpha,7alpha,12alpha-trihydroxy-5beta-cholestanate + ATP + CoA → pmet_HMR_1627  (cytosol)
   Genes: SLC27A5 or SLC27A2

102. (No1) (HMR_1627No1)
   0.00017815 prot_Q9Y2P5 [extracellular] + pmet_HMR_1627 [cytosol] → 25(R)THCA-CoA [cytosol] + AMP [cytosol] + PPi [cytosol]
   Genes: SLC27A5

103. (No2) (HMR_1627No2)
   0.0095785 prot_O14975 [extracellular] + pmet_HMR_1627 [cytosol] → 25(R)THCA-CoA [cytosol] + AMP [cytosol] + PPi [cytosol]
   Genes: SLC27A2

104. (arm) (arm_HMR_1727)
   AMP + chenodeoxycholoyl-CoA + PPi → pmet_HMR_1727  (endoplasmic reticulum)
   Genes: SLC27A5 or SLC27A2

105. (No1) (HMR_1727No1)
   0.00017815 prot_Q9Y2P5 [extracellular] + pmet_HMR_1727 [endoplasmic reticulum] → ATP [endoplasmic reticulum] + chenodiol [endoplasmic reticulum] + CoA [endoplasmic reticulum]
   Genes: SLC27A5

106. (reversible) (arm) (arm_HMR_1727_REV)
   ATP + chenodiol + CoA → pmet_HMR_1727_REV  (endoplasmic reticulum)
   Genes: SLC27A5 or SLC27A2

107. (reversible) (No1) (HMR_1727_REVNo1)
   0.00017815 prot_Q9Y2P5 [extracellular] + pmet_HMR_1727_REV [endoplasmic reticulum] → AMP [endoplasmic reticulum] + chenodeoxycholoyl-CoA [endoplasmic reticulum] + PPi [endoplasmic reticulum]
   Genes: SLC27A5

108. (reversible) (No2) (HMR_1727_REVNo2)
   0.0095785 prot_O14975 [extracellular] + pmet_HMR_1727_REV [endoplasmic reticulum] → AMP [endoplasmic reticulum] + chenodeoxycholoyl-CoA [endoplasmic reticulum] + PPi [endoplasmic reticulum]
   Genes: SLC27A2

109. (No2) (HMR_1727No2)
   0.00023148 prot_O14975 [extracellular] + pmet_HMR_1727 [endoplasmic reticulum] → ATP [endoplasmic reticulum] + chenodiol [endoplasmic reticulum] + CoA [endoplasmic reticulum]
   Genes: SLC27A2

110. (No1) (HMR_1778No1)
   7alpha,25-dihydroxy-4-cholesten-3-one [endoplasmic reticulum] + H+ [endoplasmic reticulum] + NADH [endoplasmic reticulum] + 0.0015753 prot_Q9H2F3 [extracellular] → cholest-5-ene-3beta,7alpha,25-triol [endoplasmic reticulum] + NAD+ [endoplasmic reticulum]
   Genes: HSD3B7

111. (reversible) (No1) (HMR_1778_REVNo1)
   cholest-5-ene-3beta,7alpha,25-triol [endoplasmic reticulum] + NAD+ [endoplasmic reticulum] + 0.0015753 prot_Q9H2F3 [extracellular] → 7alpha,25-dihydroxy-4-cholesten-3-one [endoplasmic reticulum] + H+ [endoplasmic reticulum] + NADH [endoplasmic reticulum]
   Genes: HSD3B7

112. (arm) (arm_HMR_1813)
   3alpha,7alpha,12alpha,25-tetrahydroxy-5beta-cholestane-24-one + H+ + NADPH → pmet_HMR_1813  (endoplasmic reticulum)
   Genes: HSD3B7 or DHRS2 or HTATIP2 or RDH10 or CBR4 or CTBP1 or RDH13 or BDH2 or HSD11B1L or HSD11B2 or SDR42E1 or WWOX or AKR1C1 or ADH5 or HSD17B11 or HSD17B8 or RDH14

113. (No1) (HMR_1813No1)
   0.0015753 prot_Q9H2F3 [extracellular] + pmet_HMR_1813 [endoplasmic reticulum] → 5beta-cholestane-3alpha,7alpha,12alpha,24s,25-pentol [endoplasmic reticulum] + NADP+ [endoplasmic reticulum]
   Genes: HSD3B7

114. (reversible) (arm) (arm_HMR_1813_REV)
   5beta-cholestane-3alpha,7alpha,12alpha,24s,25-pentol + NADP+ → pmet_HMR_1813_REV  (endoplasmic reticulum)
   Genes: HSD3B7 or DHRS2 or HTATIP2 or RDH10 or CBR4 or CTBP1 or RDH13 or BDH2 or HSD11B1L or HSD11B2 or SDR42E1 or WWOX or AKR1C1 or ADH5 or HSD17B11 or HSD17B8 or RDH14

115. (reversible) (No1) (HMR_1813_REVNo1)
   0.0015753 prot_Q9H2F3 [extracellular] + pmet_HMR_1813_REV [endoplasmic reticulum] → 3alpha,7alpha,12alpha,25-tetrahydroxy-5beta-cholestane-24-one [endoplasmic reticulum] + H+ [endoplasmic reticulum] + NADPH [endoplasmic reticulum]
   Genes: HSD3B7

116. (reversible) (No2) (HMR_1813_REVNo2)
   1.1067e-06 prot_Q13268 [extracellular] + pmet_HMR_1813_REV [endoplasmic reticulum] → 3alpha,7alpha,12alpha,25-tetrahydroxy-5beta-cholestane-24-one [endoplasmic reticulum] + H+ [endoplasmic reticulum] + NADPH [endoplasmic reticulum]
   Genes: DHRS2

117. (reversible) (No3) (HMR_1813_REVNo3)
   1.1067e-06 prot_Q9BUP3 [extracellular] + pmet_HMR_1813_REV [endoplasmic reticulum] → 3alpha,7alpha,12alpha,25-tetrahydroxy-5beta-cholestane-24-one [endoplasmic reticulum] + H+ [endoplasmic reticulum] + NADPH [endoplasmic reticulum]
   Genes: HTATIP2

118. (reversible) (No4) (HMR_1813_REVNo4)
   0.15432 prot_Q8IZV5 [extracellular] + pmet_HMR_1813_REV [endoplasmic reticulum] → 3alpha,7alpha,12alpha,25-tetrahydroxy-5beta-cholestane-24-one [endoplasmic reticulum] + H+ [endoplasmic reticulum] + NADPH [endoplasmic reticulum]
   Genes: RDH10

119. (reversible) (No5) (HMR_1813_REVNo5)
   1.1067e-06 prot_Q8N4T8 [extracellular] + pmet_HMR_1813_REV [endoplasmic reticulum] → 3alpha,7alpha,12alpha,25-tetrahydroxy-5beta-cholestane-24-one [endoplasmic reticulum] + H+ [endoplasmic reticulum] + NADPH [endoplasmic reticulum]
   Genes: CBR4

120. (reversible) (No6) (HMR_1813_REVNo6)
   1.1067e-06 prot_Q13363 [extracellular] + pmet_HMR_1813_REV [endoplasmic reticulum] → 3alpha,7alpha,12alpha,25-tetrahydroxy-5beta-cholestane-24-one [endoplasmic reticulum] + H+ [endoplasmic reticulum] + NADPH [endoplasmic reticulum]
   Genes: CTBP1

121. (reversible) (No7) (HMR_1813_REVNo7)
   1.1067e-06 prot_Q8NBN7 [extracellular] + pmet_HMR_1813_REV [endoplasmic reticulum] → 3alpha,7alpha,12alpha,25-tetrahydroxy-5beta-cholestane-24-one [endoplasmic reticulum] + H+ [endoplasmic reticulum] + NADPH [endoplasmic reticulum]
   Genes: RDH13

122. (reversible) (No8) (HMR_1813_REVNo8)
   0.00054825 prot_Q9BUT1 [extracellular] + pmet_HMR_1813_REV [endoplasmic reticulum] → 3alpha,7alpha,12alpha,25-tetrahydroxy-5beta-cholestane-24-one [endoplasmic reticulum] + H+ [endoplasmic reticulum] + NADPH [endoplasmic reticulum]
   Genes: BDH2

123. (reversible) (No9) (HMR_1813_REVNo9)
   1.1067e-06 prot_Q7Z5J1 [extracellular] + pmet_HMR_1813_REV [endoplasmic reticulum] → 3alpha,7alpha,12alpha,25-tetrahydroxy-5beta-cholestane-24-one [endoplasmic reticulum] + H+ [endoplasmic reticulum] + NADPH [endoplasmic reticulum]
   Genes: HSD11B1L

124. (reversible) (No10) (HMR_1813_REVNo10)
   1.1067e-06 prot_P80365 [extracellular] + pmet_HMR_1813_REV [endoplasmic reticulum] → 3alpha,7alpha,12alpha,25-tetrahydroxy-5beta-cholestane-24-one [endoplasmic reticulum] + H+ [endoplasmic reticulum] + NADPH [endoplasmic reticulum]
   Genes: HSD11B2

125. (reversible) (No11) (HMR_1813_REVNo11)
   1.1067e-06 prot_Q8WUS8 [extracellular] + pmet_HMR_1813_REV [endoplasmic reticulum] → 3alpha,7alpha,12alpha,25-tetrahydroxy-5beta-cholestane-24-one [endoplasmic reticulum] + H+ [endoplasmic reticulum] + NADPH [endoplasmic reticulum]
   Genes: SDR42E1

126. (reversible) (No12) (HMR_1813_REVNo12)
   1.1067e-06 prot_Q9NZC7 [extracellular] + pmet_HMR_1813_REV [endoplasmic reticulum] → 3alpha,7alpha,12alpha,25-tetrahydroxy-5beta-cholestane-24-one [endoplasmic reticulum] + H+ [endoplasmic reticulum] + NADPH [endoplasmic reticulum]
   Genes: WWOX

127. (reversible) (No13) (HMR_1813_REVNo13)
   0.00018275 prot_Q04828 [extracellular] + pmet_HMR_1813_REV [endoplasmic reticulum] → 3alpha,7alpha,12alpha,25-tetrahydroxy-5beta-cholestane-24-one [endoplasmic reticulum] + H+ [endoplasmic reticulum] + NADPH [endoplasmic reticulum]
   Genes: AKR1C1

128. (reversible) (No14) (HMR_1813_REVNo14)
   9.812e-07 prot_P11766 [extracellular] + pmet_HMR_1813_REV [endoplasmic reticulum] → 3alpha,7alpha,12alpha,25-tetrahydroxy-5beta-cholestane-24-one [endoplasmic reticulum] + H+ [endoplasmic reticulum] + NADPH [endoplasmic reticulum]
   Genes: ADH5

129. (reversible) (No15) (HMR_1813_REVNo15)
   4.7893e-05 prot_Q8NBQ5 [extracellular] + pmet_HMR_1813_REV [endoplasmic reticulum] → 3alpha,7alpha,12alpha,25-tetrahydroxy-5beta-cholestane-24-one [endoplasmic reticulum] + H+ [endoplasmic reticulum] + NADPH [endoplasmic reticulum]
   Genes: HSD17B11

130. (reversible) (No16) (HMR_1813_REVNo16)
   4.7893e-05 prot_Q92506 [extracellular] + pmet_HMR_1813_REV [endoplasmic reticulum] → 3alpha,7alpha,12alpha,25-tetrahydroxy-5beta-cholestane-24-one [endoplasmic reticulum] + H+ [endoplasmic reticulum] + NADPH [endoplasmic reticulum]
   Genes: HSD17B8

131. (reversible) (No17) (HMR_1813_REVNo17)
   1.1067e-06 prot_Q9HBH5 [extracellular] + pmet_HMR_1813_REV [endoplasmic reticulum] → 3alpha,7alpha,12alpha,25-tetrahydroxy-5beta-cholestane-24-one [endoplasmic reticulum] + H+ [endoplasmic reticulum] + NADPH [endoplasmic reticulum]
   Genes: RDH14

132. (No2) (HMR_1813No2)
   1.5518e-06 prot_Q13268 [extracellular] + pmet_HMR_1813 [endoplasmic reticulum] → 5beta-cholestane-3alpha,7alpha,12alpha,24s,25-pentol [endoplasmic reticulum] + NADP+ [endoplasmic reticulum]
   Genes: DHRS2

133. (No3) (HMR_1813No3)
   1.5518e-06 prot_Q9BUP3 [extracellular] + pmet_HMR_1813 [endoplasmic reticulum] → 5beta-cholestane-3alpha,7alpha,12alpha,24s,25-pentol [endoplasmic reticulum] + NADP+ [endoplasmic reticulum]
   Genes: HTATIP2

134. (No4) (HMR_1813No4)
   0.50505 prot_Q8IZV5 [extracellular] + pmet_HMR_1813 [endoplasmic reticulum] → 5beta-cholestane-3alpha,7alpha,12alpha,24s,25-pentol [endoplasmic reticulum] + NADP+ [endoplasmic reticulum]
   Genes: RDH10

135. (No5) (HMR_1813No5)
   1.5518e-06 prot_Q8N4T8 [extracellular] + pmet_HMR_1813 [endoplasmic reticulum] → 5beta-cholestane-3alpha,7alpha,12alpha,24s,25-pentol [endoplasmic reticulum] + NADP+ [endoplasmic reticulum]
   Genes: CBR4

136. (No6) (HMR_1813No6)
   1.5518e-06 prot_Q13363 [extracellular] + pmet_HMR_1813 [endoplasmic reticulum] → 5beta-cholestane-3alpha,7alpha,12alpha,24s,25-pentol [endoplasmic reticulum] + NADP+ [endoplasmic reticulum]
   Genes: CTBP1

137. (No7) (HMR_1813No7)
   1.5518e-06 prot_Q8NBN7 [extracellular] + pmet_HMR_1813 [endoplasmic reticulum] → 5beta-cholestane-3alpha,7alpha,12alpha,24s,25-pentol [endoplasmic reticulum] + NADP+ [endoplasmic reticulum]
   Genes: RDH13

138. (No8) (HMR_1813No8)
   0.00054825 prot_Q9BUT1 [extracellular] + pmet_HMR_1813 [endoplasmic reticulum] → 5beta-cholestane-3alpha,7alpha,12alpha,24s,25-pentol [endoplasmic reticulum] + NADP+ [endoplasmic reticulum]
   Genes: BDH2

139. (No9) (HMR_1813No9)
   1.5518e-06 prot_Q7Z5J1 [extracellular] + pmet_HMR_1813 [endoplasmic reticulum] → 5beta-cholestane-3alpha,7alpha,12alpha,24s,25-pentol [endoplasmic reticulum] + NADP+ [endoplasmic reticulum]
   Genes: HSD11B1L

140. (No10) (HMR_1813No10)
   1.5518e-06 prot_P80365 [extracellular] + pmet_HMR_1813 [endoplasmic reticulum] → 5beta-cholestane-3alpha,7alpha,12alpha,24s,25-pentol [endoplasmic reticulum] + NADP+ [endoplasmic reticulum]
   Genes: HSD11B2

141. (No11) (HMR_1813No11)
   1.5518e-06 prot_Q8WUS8 [extracellular] + pmet_HMR_1813 [endoplasmic reticulum] → 5beta-cholestane-3alpha,7alpha,12alpha,24s,25-pentol [endoplasmic reticulum] + NADP+ [endoplasmic reticulum]
   Genes: SDR42E1

142. (No12) (HMR_1813No12)
   1.5518e-06 prot_Q9NZC7 [extracellular] + pmet_HMR_1813 [endoplasmic reticulum] → 5beta-cholestane-3alpha,7alpha,12alpha,24s,25-pentol [endoplasmic reticulum] + NADP+ [endoplasmic reticulum]
   Genes: WWOX

143. (No13) (HMR_1813No13)
   0.00019425 prot_Q04828 [extracellular] + pmet_HMR_1813 [endoplasmic reticulum] → 5beta-cholestane-3alpha,7alpha,12alpha,24s,25-pentol [endoplasmic reticulum] + NADP+ [endoplasmic reticulum]
   Genes: AKR1C1

144. (No14) (HMR_1813No14)
   5.7774e-08 prot_P11766 [extracellular] + pmet_HMR_1813 [endoplasmic reticulum] → 5beta-cholestane-3alpha,7alpha,12alpha,24s,25-pentol [endoplasmic reticulum] + NADP+ [endoplasmic reticulum]
   Genes: ADH5

145. (No15) (HMR_1813No15)
   4.7893e-05 prot_Q8NBQ5 [extracellular] + pmet_HMR_1813 [endoplasmic reticulum] → 5beta-cholestane-3alpha,7alpha,12alpha,24s,25-pentol [endoplasmic reticulum] + NADP+ [endoplasmic reticulum]
   Genes: HSD17B11

146. (No16) (HMR_1813No16)
   4.7893e-05 prot_Q92506 [extracellular] + pmet_HMR_1813 [endoplasmic reticulum] → 5beta-cholestane-3alpha,7alpha,12alpha,24s,25-pentol [endoplasmic reticulum] + NADP+ [endoplasmic reticulum]
   Genes: HSD17B8

147. (No17) (HMR_1813No17)
   1.5518e-06 prot_Q9HBH5 [extracellular] + pmet_HMR_1813 [endoplasmic reticulum] → 5beta-cholestane-3alpha,7alpha,12alpha,24s,25-pentol [endoplasmic reticulum] + NADP+ [endoplasmic reticulum]
   Genes: RDH14

148. (arm) (arm_HMR_1832)
   3alpha,12alpha-dihydroxy-5beta-cholanate + ATP + CoA → pmet_HMR_1832  (cytosol)
   Genes: SLC27A5 or SLC27A2

149. (No1) (HMR_1832No1)
   0.00017815 prot_Q9Y2P5 [extracellular] + pmet_HMR_1832 [cytosol] → AMP [cytosol] + deoxycholoyl-CoA [cytosol] + PPi [cytosol]
   Genes: SLC27A5

150. (reversible) (arm) (arm_HMR_1832_REV)
   AMP + deoxycholoyl-CoA + PPi → pmet_HMR_1832_REV  (cytosol)
   Genes: SLC27A5 or SLC27A2

151. (reversible) (No1) (HMR_1832_REVNo1)
   0.00017815 prot_Q9Y2P5 [extracellular] + pmet_HMR_1832_REV [cytosol] → 3alpha,12alpha-dihydroxy-5beta-cholanate [cytosol] + ATP [cytosol] + CoA [cytosol]
   Genes: SLC27A5

152. UDP-Glucuronosyltransferase (UGT) cytosolic (deoxycholic acid) (No1) (DCA24GScNo1)
   3alpha,12alpha-dihydroxy-5beta-cholanate [cytosol] + UDP-glucuronate [cytosol] + 1.9399e-07 prot_P16662 [extracellular] → UDP [cytosol] + Deoxycholic acid-24glucuronide, CDA-24G [cytosol]
   Genes: UGT2B7

153. UDP-Glucuronosyltransferase (UGT) cytosolic (deoxycholic acid) (No1) (DCA3GScNo1)
   3alpha,12alpha-dihydroxy-5beta-cholanate [cytosol] + UDP-glucuronate [cytosol] + 1.9399e-07 prot_P16662 [extracellular] → UDP [cytosol] + Deoxycholic acid-3glucuronide, CDA-3G [cytosol]
   Genes: UGT2B7

154. (reversible) (No2) (HMR_1832_REVNo2)
   0.00023148 prot_O14975 [extracellular] + pmet_HMR_1832_REV [cytosol] → 3alpha,12alpha-dihydroxy-5beta-cholanate [cytosol] + ATP [cytosol] + CoA [cytosol]
   Genes: SLC27A2

155. (No2) (HMR_1832No2)
   0.0095785 prot_O14975 [extracellular] + pmet_HMR_1832 [cytosol] → AMP [cytosol] + deoxycholoyl-CoA [cytosol] + PPi [cytosol]
   Genes: SLC27A2

156. (arm) (arm_HMR_1833)
   3alpha,12alpha-dihydroxy-5beta-cholanate + ATP + CoA → pmet_HMR_1833  (endoplasmic reticulum)
   Genes: SLC27A5 or SLC27A2

157. (No1) (HMR_1833No1)
   0.00017815 prot_Q9Y2P5 [extracellular] + pmet_HMR_1833 [endoplasmic reticulum] → AMP [endoplasmic reticulum] + deoxycholoyl-CoA [endoplasmic reticulum] + PPi [endoplasmic reticulum]
   Genes: SLC27A5

158. (reversible) (arm) (arm_HMR_1833_REV)
   AMP + deoxycholoyl-CoA + PPi → pmet_HMR_1833_REV  (endoplasmic reticulum)
   Genes: SLC27A5 or SLC27A2

159. (reversible) (No1) (HMR_1833_REVNo1)
   0.00017815 prot_Q9Y2P5 [extracellular] + pmet_HMR_1833_REV [endoplasmic reticulum] → 3alpha,12alpha-dihydroxy-5beta-cholanate [endoplasmic reticulum] + ATP [endoplasmic reticulum] + CoA [endoplasmic reticulum]
   Genes: SLC27A5

160. (reversible) (No2) (HMR_1833_REVNo2)
   0.00023148 prot_O14975 [extracellular] + pmet_HMR_1833_REV [endoplasmic reticulum] → 3alpha,12alpha-dihydroxy-5beta-cholanate [endoplasmic reticulum] + ATP [endoplasmic reticulum] + CoA [endoplasmic reticulum]
   Genes: SLC27A2

161. (No2) (HMR_1833No2)
   0.0095785 prot_O14975 [extracellular] + pmet_HMR_1833 [endoplasmic reticulum] → AMP [endoplasmic reticulum] + deoxycholoyl-CoA [endoplasmic reticulum] + PPi [endoplasmic reticulum]
   Genes: SLC27A2

162. (No1) (HMR_1844No1)
   AMP [cytosol] + glycolithocholate [cytosol] + H+ [cytosol] + PPi [cytosol] + 8.4175e-07 prot_Q14032 [extracellular] → ATP [cytosol] + glycine [cytosol] + lithocholate [cytosol]
   Genes: BAAT

163. (reversible) (No1) (HMR_1844_REVNo1)
   ATP [cytosol] + glycine [cytosol] + lithocholate [cytosol] + 8.4175e-07 prot_Q14032 [extracellular] → AMP [cytosol] + glycolithocholate [cytosol] + H+ [cytosol] + PPi [cytosol]
   Genes: BAAT

164. UDP-Glucuronosyltransferase (UGT) cytosolic (lithocholic acid) (No1) (LCA24GScNo1)
   lithocholate [cytosol] + UDP-glucuronate [cytosol] + 1.9399e-07 prot_Q6UWM9 [extracellular] → UDP [cytosol] + Lithocholic acid-24glucuronide, CDCA-24G [cytosol]
   Genes: UGT2A3

165. UDP-Glucuronosyltransferase (UGT) cytosolic (lithocholic acid) (No1) (LCA3GScNo1)
   lithocholate [cytosol] + UDP-glucuronate [cytosol] + 1.9399e-07 prot_Q6UWM9 [extracellular] → UDP [cytosol] + Lithocholic acid-3glucuronide, CDCA-3G [cytosol]
   Genes: UGT2A3

166. Aldehyde Dehydrogenase (NAD+) (No1) (RE3346CNo1)
   3alpha,7alpha,12alpha-trihydroxy-5beta-cholestanate [cytosol] + 2 H+ [cytosol] + NADH [cytosol] + 1.1574e-06 prot_P49189 [extracellular] → H2O [cytosol] + NAD+ [cytosol] + 3alpha,7alpha,12alpha-trihydroxy-5beta-cholestan-27-al [cytosol]
   Genes: ALDH9A1

167. Aldehyde Dehydrogenase (NAD+) (reversible) (No1) (RE3346C_REVNo1)
   H2O [cytosol] + NAD+ [cytosol] + 3alpha,7alpha,12alpha-trihydroxy-5beta-cholestan-27-al [cytosol] + 7.9365e-05 prot_P49189 [extracellular] → 3alpha,7alpha,12alpha-trihydroxy-5beta-cholestanate [cytosol] + 2 H+ [cytosol] + NADH [cytosol]
   Genes: ALDH9A1